Acarbose and validamycin biosynthesis - Sphingobacterium sp. ML3W
KEGG pathway sht00525
Organism: Sphingobacterium sp. ML3W (Prokaryotes > Bacteria > Bacteroidota > Sphingobacterium)
Derived from the reference map by orthology, which does not show that the pathway is active here.
Class: Metabolism > Biosynthesis of other secondary metabolites

Reactions:
* D-Glucose 1-phosphate => dTDP-glucose. dTTP + D-Glucose 1-phosphate <=> Diphosphate + dTDP-glucose (R02328, EC 2.7.7.24). Catalysed by glucose-1-phosphate thymidylyltransferase: KO02_22695.
* dTDP-glucose => dTDP-4-oxo-6-deoxy-D-glucose. dTDP-glucose <=> dTDP-4-oxo-6-deoxy-D-glucose + H2O (R06513, EC 4.2.1.46). Catalysed by dTDP-glucose 4,6-dehydratase: KO02_01935, KO02_22710.

Compounds on the reference map, across all species:
D-Glucose 1-phosphate; dTDP-glucose; dTDP-4-amino-4,6-dideoxy-D-glucose; Acarbose; dTDP-4-oxo-6-deoxy-D-glucose; Validamycin A; 2-epi-5-epi-Valiolone; 2-epi-5-epi-Valiolone 7-phosphate; 5-epi-Valiolone 7-phosphate; 5-epi-Valiolone; 2-Keto-5-epi-valiolone; Valienone; Valienone 7-phosphate; Salbostatin; Cetoniacytone A; Validoxylamine A; alpha-D-Sedoheptulopyranose 7-phosphate; Acarbose 7IV-phosphate; 5-epi-Valiolol 7-phosphate; 1-epi-Valienol 7-phosphate; 1,7-Diphospho-1-epi-valienol; NDP-1-epi-valienol 7-phosphate; dTDP-acarviose-7-phosphate; 1-epi-Valienol 1-phosphate; NDP-1-epi-valienol; Salbostatin 6'-phosphate; Validamine 7-phosphate; Validone 7-phosphate; Validoxylamine A 7'-phosphate; 2-Amino-5-epi-valiolone; 2-Aminovalienone; Cetoniacytone B; Validamycin B; Valienol 1-phosphate; GDP-valienol; Valienol 7-phosphate

Related pathways:
* Pentose phosphate pathway; Amino sugar and nucleotide sugar metabolism
